Cardiolipin Biosynthesis CL(8:0/8:0/a-15:0/18:0) (SMP0288658)

Organism: Homo sapiens
Category: Metabolite Pathway / Metabolic

Summary:
Cardiolipin (CL) is an important component of the inner mitochondrial membrane where it constitutes about 20% of the total lipid composition. It is essential for the optimal function of numerous enzymes that are involved in mitochondrial energy metabolism (Wikipedia). Cardiolipin biosynthesis occurs mainly in the mitochondria, but there also exists an alternative synthesis route for CDP-diacylglycerol that takes place in the endoplasmic reticulum. This second route may supplement this pathway. All membrane-localized enzymes are coloured dark green in the image. First, dihydroxyacetone phosphate (or glycerone phosphate) from glycolysis is used by the cytosolic enzyme glycerol-3-phosphate dehydrogenase [NAD(+)] to synthesize sn-glycerol 3-phosphate. Second, the mitochondrial outer membrane enzyme glycerol-3-phosphate acyltransferase esterifies an acyl-group to the sn-1 position of sn-glycerol 3-phosphate to form 1-acyl-sn-glycerol 3-phosphate (lysophosphatidic acid or LPA). Third, the enzyme 1-acyl-sn-glycerol-3-phosphate acyltransferase converts LPA into phosphatidic acid (PA or 1,2-diacyl-sn-glycerol 3-phosphate) by esterifying an acyl-group to the sn-2 position of the glycerol backbone. PA is then transferred to the inner mitochondrial membrane to continue cardiolipin synthesis. Fourth, magnesium-dependent phosphatidate cytidylyltransferase catalyzes the conversion of PA into CDP-diacylglycerol. Fifth, CDP-diacylglycerol--glycerol-3-phosphate 3-phosphatidyltransferase synthesizes phosphatidylglycerophosphate (PGP). Sixth, phosphatidylglycerophosphatase and protein-tyrosine phosphatase dephosphorylates PGP to form phosphatidylglycerol (PG). Last, cardiolipin synthase catalyzes the synthesis of cardiolipin by transferring a phosphatidyl group from a second CDP-diacylglycerol to PG. It requires a divalent metal cation cofactor.

References:
PMID 16678169, PMID 21173190, PMID 22409430, PMID 18238778, PMID 24549054, PMID 7772607, PMID 14702039, PMID 17974005